One subsystem of NP_bin_29_pep (JianfengLiu1/Biohydrogen_GEMs_iMeta), a genome-scale metabolic model of an organism or community that the file does not name: 10 reactions and 6 genes.
The model file names no subsystems; reactions are grouped by the subsystem or pathway that their identifiers have in BiGG, VMH, KEGG or MetaCyc, so a group may be only a fragment of its pathway.

1. ATP synthase (four protons for one ATP) (periplasm), EC 3.6.3.14
   ADP [cytosol] + 4 H+ [periplasm] + Phosphate [cytosol] <=> ATP [cytosol] + H2O [cytosol] + 3 H+ [cytosol]
   Genes: NP_bin_29_GM000455 or NP_bin_29_GM000456 or (NP_bin_29_GM000455 and NP_bin_29_GM000456)

2. NADH dehydrogenase (ubiquinone-8 )
   H+ + NADH + Ubiquinone-8 => NAD+ + Ubiquinol-8  (cytosol)
   Genes: NP_bin_29_GM000622

3. NADH dehydrogenase (demethylmenaquinone-8 & 0 protons)
   2-Demethylmenaquinone 8 + H+ + NADH => 2-Demethylmenaquinol 8 + NAD+  (cytosol)
   Genes: NP_bin_29_GM000622

4. NAD transhydrogenase, EC 1.6.1.1, 1.6.1.2, 1.6.1.3
   NAD+ + NADPH => NADH + NADP+  (cytosol)
   Genes: NP_bin_29_GM000105

5. Quinol monooxygenase (Ubiquinol-8)
   2 O2 + Ubiquinol-8 => 2 H+ + 2 Superoxide anion + Ubiquinone-8  (cytosol)

6. NAD(P) transhydrogenase (periplasm), EC 1.6.1.1
   2 H+ [periplasm] + NADH [cytosol] + NADP+ [cytosol] => 2 H+ [cytosol] + NAD+ [cytosol] + NADPH [cytosol]
   Genes: NP_bin_29_GM000105

7. Thioredoxin reductase (NADPH), EC 1.6.4.5, 1.8.1.9
   H+ + NADPH + Oxidized thioredoxin => NADP+ + Reduced thioredoxin  (cytosol)
   Genes: NP_bin_29_GM001225

8. NADH dehydrogenase (menaquinone-8 & 0 protons)
   H+ + Menaquinone 8 + NADH => Menaquinol 8 + NAD+  (cytosol)
   Genes: NP_bin_29_GM000622

9. Quinol monooxygenase (menaquinol 8)
   Menaquinol 8 + 2 O2 => 2 H+ + Menaquinone 8 + 2 Superoxide anion  (cytosol)

10. NADPH Quinone Reductase (Menaquinone-8)
   H+ + Menaquinone 8 + NADPH => Menaquinol 8 + NADP+  (cytosol)
   Genes: NP_bin_29_GM000622 or NP_bin_29_GM000751

Subsystem: Oxidative Phosphorylation